Phenylalanine metabolism in Lactobacillus paracasei Zhang
Subsystem of AGORA2 Lactobacillus paracasei Zhang, a genome-scale metabolic model of Lactobacillus paracasei Zhang, version 2.01. It holds 13 reactions and 13 genes.
Reactions are grouped by the subsystem they have in other AGORA2 strains.

reaction | equation | compartment | EC | gene rule | PMID
3-deoxy-D-arabino-heptulosonate 7-phosphate synthetase | D-Erythrose 4-phosphate + Water + Phosphoenolpyruvate → 2-Dehydro-3-deoxy-D-arabino-heptonate 7-phosphate + hydrogenphosphate | cytoplasm | 4.1.2.15 | - | -
3-dehydroquinate synthase | 2-Dehydro-3-deoxy-D-arabino-heptonate 7-phosphate → 3-Dehydroquinate + hydrogenphosphate | cytoplasm | 4.2.3.4 | - | -
3-dehydroquinate dehydratase, irreversible | 3-Dehydroquinate → 3-Dehydroshikimate + Water | cytoplasm | 4.2.1.10 | - | -
shikimate dehydrogenase | 3-Dehydroshikimate + proton + Nicotinamide adenine dinucleotide phosphate - reduced ⇌ Nicotinamide adenine dinucleotide phosphate + Shikimate | cytoplasm | 1.1.1.25 | LCAZH_RS02650 or LCAZH_RS02640 or WP_012491042.1 or WP_013245459.1 | -
shikimate kinase | ATP + Shikimate → ADP + proton + Shikimate 5-phosphate | cytoplasm | 2.7.1.71 | - | -
3-phosphoshikimate 1-carboxyvinyltransferase | Phosphoenolpyruvate + Shikimate 5-phosphate ⇌ 5-O-(1-Carboxyvinyl)-3-phosphoshikimate + hydrogenphosphate | cytoplasm | 2.5.1.19 | - | -
chorismate synthase | 5-O-(1-Carboxyvinyl)-3-phosphoshikimate → chorismate + hydrogenphosphate | cytoplasm | 4.2.3.5 | - | -
chorismate mutase | chorismate → Prephenate | cytoplasm | 5.4.99.5 | - | -
L-arogenate:2-oxoglutarate aminotransferase | L-Arogenate + Oxaloacetate ⇌ L-aspartate + Prephenate | cytoplasm | 2.6.1.57 | 498216.5.1326_17_20.peg or 498216.5.1326_17_20.peg or 498216.5.1336_20_17.peg or 498216.5.1336_20_17.peg or 498216.5.1386_21.peg or 498216.5.1993_18.peg or 498216.5.2459_21.peg or 498216.5.317_21.peg or 498216.5.740_18.peg or 498216.5.763_21.peg | -
prephenate dehydratase | proton + Prephenate → Carbon dioxide + Water + keto-phenylpyruvate | cytoplasm | 4.2.1.51 | - | -
Phenylalanine Transaminase | 2-Oxoglutarate + L-phenylalanine ⇌ L-glutamate + keto-phenylpyruvate | cytoplasm | 2.6.1.1, 2.6.1.42, 2.6.1.5, 2.6.1.57, 2.6.1.58, 2.6.1.9 | 498216.5.1326_17_20.peg or 498216.5.1326_17_20.peg or 498216.5.1336_20_17.peg or 498216.5.1336_20_17.peg or 498216.5.1386_21.peg or 498216.5.1993_18.peg or 498216.5.2459_21.peg or 498216.5.317_21.peg or 498216.5.740_18.peg or 498216.5.763_21.peg | -
Phenylpyruvate decarboxylase | proton + keto-phenylpyruvate → Carbon dioxide + phenylacetaldehyde | cytoplasm | - | WP_003568058.1 | -
phenylacrylic acid decarboxylase | trans-4-coumarate + proton ⇌ 4-Vinylphenol + Carbon dioxide | cytoplasm | - | WP_003568058.1 | -

Genes: 498216.5.1326_17_20.peg, 498216.5.1336_20_17.peg, 498216.5.1386_21.peg, 498216.5.1993_18.peg, 498216.5.2459_21.peg, 498216.5.317_21.peg, 498216.5.740_18.peg, 498216.5.763_21.peg, WP_003568058.1, LCAZH_RS02650, LCAZH_RS02640, WP_012491042.1, WP_013245459.1